Bacillus_sp._bc15_proteins_newids (pranjan77/syncom_tests): Tyrosine, Tryptophan, and Phenylalanine Metabolism
Organism: Bacillus sp. bc15
7 reactions and 5 genes.
The model file names no subsystems; reactions are grouped by the subsystem or pathway that their identifiers have in BiGG, VMH, KEGG or MetaCyc, so a group may be only a fragment of its pathway.

1. Chorismate mutase (CHORM), EC 5.4.99.5
   Chorismate → Prephenate  (cytosol)
   Genes: Bacillus_sp__bc15_BUA87_RS06295

2. Prephenate dehydrogenase (PPND), EC 1.3.1.12
   NAD+ + Prephenate → 3-(4-Hydroxyphenyl)pyruvate + CO2 + NADH  (cytosol)
   Genes: Bacillus_sp__bc15_BUA87_RS06280

3. Tyrosine transaminase (TYRTA), EC 2.6.1.1, 2.6.1.5, 2.6.1.57, 2.6.1.9
   2-Oxoglutarate + L-Tyrosine ⇌ 3-(4-Hydroxyphenyl)pyruvate + L-Glutamate  (cytosol)
   Genes: Bacillus_sp__bc15_BUA87_RS06285 or Bacillus_sp__bc15_BUA87_RS09995

4. Phenylalanine transaminase (PHETA1), EC 2.6.1.1, 2.6.1.5, 2.6.1.57, 2.6.1.9
   2-Oxoglutarate + L-Phenylalanine ⇌ L-Glutamate + Phenylpyruvate  (cytosol)
   Genes: Bacillus_sp__bc15_BUA87_RS06285 or Bacillus_sp__bc15_BUA87_RS09995

5. Indole 3 pyruvate decarboxylase (INDPYRD), EC 4.1.1.43, 4.1.1.74
   H+ + Indolepyruvate ⇌ CO2 + Indole 3 acetaldehyde  (cytosol)
   Genes: Bacillus_sp__bc15_BUA87_RS03400

6. Quinate dehydrogenase (NADP) (QUINDHyi)
   NADP+ + Quinate → 3-Dehydroquinate + H+ + NADPH  (cytosol)

7. Tryptophanase (L-tryptophan) (TRPAS2), EC 4.1.99.1
   H2O + L-Tryptophan ⇌ Indole + Ammonium + Pyruvate  (cytosol)